Path2Models BMID000000142404: Sulfur metabolism
Organism: Thermobacillus composti (strain DSM 18247 / JCM 13945 / KWC4)
10 reactions and 7 genes.
The model assigns no subsystems; reactions are grouped by the KEGG pathway of their KEGG reaction, so a group may be only a fragment of its pathway. Arrows are two-way because the pipeline did not curate directions.

1. O3-acetyl-L-serine:hydrogen-sulfide 2-amino-2-carboxyethyltransferase, EC 2.5.1.47, 2.5.1.49, 2.5.1.65, 4.2.99.8
   acetate + L-cysteine zwitterion <-> O-acetyl-L-serine zwitterion + hydrogen sulfide  (intracellular)
   Genes: Theco_3675

2. acetyl-CoA:L-serine O-acetyltransferase, EC 2.3.1.30
   CoA + O-acetyl-L-serine zwitterion <-> acetyl-CoA(4-) + L-serine  (intracellular)
   Genes: Theco_0249

3. hydrogen-sulfide:NADP+ oxidoreductase, EC 1.8.1.2, 1.8.2.2
   3 H2O + 3 NADP(+) + hydrogen sulfide <-> 3 H(+) + 3 NADPH + HSO(3)(-)  (intracellular)
   Genes: Theco_0017 or Theco_0018

4. adenosine 3',5'-bisphosphate,sulfite:oxidized-thioredoxin oxidoreductase (3'-phosphoadenosine-5'-phosphosulfate -forming), EC 1.8.4.8
   H(+) + thioredoxin disulfide + adenosine 3',5'-bisphosphate + HSO(3)(-) <-> thioredoxin + 3'-phosphoadenosine-5'-phosphosulfate  (intracellular)
   Genes: Theco_0314

5. Hydrogen-sulfide:ferredoxin oxidoreductase, EC 1.8.7.1
   8 H(+) + 3 reduced ferredoxin + HSO(3)(-) <-> 3 oxidized ferredoxin + 3 H2O + hydrogen sulfide  (intracellular)
   Genes: Theco_0017 or Theco_0018

6. hydrogen-sulfide:acceptor oxidoreductase, EC 1.8.99.1
   3 H2O + hydrogen sulfide + an oxidized electron acceptor <-> 6 H(+) + AH2 + HSO(3)(-)  (intracellular)
   Genes: Theco_0017 or Theco_0018

7. Succinyl-CoA:L-homoserine O-succinyltransferase, EC 2.3.1.46
   CoA + O-succinyl-L-homoserinate(1-) <-> L-homoserine zwitterion + succinyl-CoA(5-)  (intracellular)
   Genes: Theco_2713

8. ATP:sulfate adenylyltransferase, EC 2.7.7.4
   H(+) + ATP + sulfate <-> diphosphate(3-) + adenosine 5'-phosphosulfate  (intracellular)
   Genes: Theco_0315

9. ADP:sulfate adenylyltransferase, EC 2.7.7.5
   H(+) + sulfate + ADP <-> adenosine 5'-phosphosulfate + phosphate  (intracellular)
   Genes: Theco_0315

10. Adenylylsulfate sulfohydrolase, EC 3.6.2.1
   H2O + adenosine 5'-phosphosulfate <-> 2 H(+) + AMP + sulfate  (intracellular)
   Genes: Theco_0315

Genes: Theco_0315, Theco_3675, Theco_0249, Theco_2713, Theco_0314, Theco_0017, Theco_0018